D-Glutamine and D-glutamate metabolism in Flavobacteriaceae bacterium (strain 3519-10)
Subsystem of Path2Models BMID000000141935, a genome-scale metabolic model of Flavobacteriaceae bacterium (strain 3519-10). It holds 6 reactions and 19 genes.
The model assigns no subsystems; reactions are grouped by the KEGG pathway of their KEGG reaction, so a group may be only a fragment of its pathway. Arrows are two-way because the pipeline did not curate directions.

- H(+) + ADP + phosphate + UDP-N-acetylmuramoyl-L-alanyl-D-glutamate(4-) <=> UDP-N-acetylmuramoyl-L-alaninate(3-) + ATP + D-glutamate in the intracellular. UDP-N-acetylmuramoyl-L-alanine:D-glutamate ligase(ADP-forming) (EC 6.3.2.9), encoded by FIC_02468 or MetaCyc_GHFZ_2468_MONOMER. KEGG R02783.
- L-glutamate <=> D-glutamate in the intracellular. glutamate racemase (EC 5.1.1.3), encoded by FIC_00315 or MetaCyc_GHFZ_315_MONOMER. KEGG R00260.
- H(+) + UDP-N-acetylmuramoyl-L-alaninate(3-) + ADP + phosphate <=> ATP + L-alanine zwitterion + UDP-N-acetyl-alpha-D-muramate in the intracellular. UDP-N-acetylmuramate:L-alanine ligase (ADP-forming) (EC 6.3.2.8), encoded by FIC_02465 or FIC_02574 or MetaCyc_GHFZ_468_MONOMER or MetaCyc_GHFZ_2465_MONOMER or MetaCyc_GHFZ_2574_MONOMER. KEGG R03193.
- H2O + L-glutamine zwitterion <=> NH4(+) + L-glutamate in the intracellular. L-Glutamine amidohydrolase (EC 1.4.1.13, 1.4.7.1, 3.5.1.2, 3.5.1.38, 4.3.3.6, 6.3.5.4, 6.3.5.5), encoded by FIC_00105 or MetaCyc_GHFZ_1016_MONOMER or MetaCyc_GHFZ_1018_MONOMER or MetaCyc_GHFZ_1520_MONOMER or MetaCyc_GHFZ_1692_MONOMER. KEGG R00256.
- H2O + NADP(+) + L-glutamate <=> H(+) + NH4(+) + 2-oxoglutarate + NADPH in the intracellular. L-Glutamate:NADP+ oxidoreductase (deaminating) (EC 1.4.1.13, 1.4.1.2, 1.4.1.3, 1.4.1.4), encoded by FIC_00024 or FIC_01345 or FIC_01433 or FIC_02175 or MetaCyc_GHFZ_24_MONOMER. KEGG R00248.
- H2O + NAD(+) + L-glutamate <=> H(+) + NADH(2-) + NH4(+) + 2-oxoglutarate in the intracellular. L-glutamate:NAD+ oxidoreductase (deaminating) (EC 1.4.1.2, 1.4.1.3, 1.4.1.4), encoded by FIC_00024 or FIC_01345 or FIC_01433 or FIC_02175. KEGG R00243.